Reactions with no subsystem in Agrobacterium vitis (strain S4 / ATCC BAA-846) (part 2 of 6)
Subsystem of Path2Models BMID000000141684, a genome-scale metabolic model of Agrobacterium vitis (strain S4 / ATCC BAA-846). It holds 849 reactions and 753 genes.

137. MNXR37882_i, EC 2.3.1.41
   CO(2) + a 3-oxo-decanoyl-[acp] + holo-[acyl-carrier protein] <-> an octanoyl-[acp] + a malonyl-[acp]  (intracellular)

138. MNXR63989_i, EC 2.3.1.181
   an octanoyl-[acp] + lipoylprotein <-> a [lipoyl-carrier protein] N6-octanoyl-L-lysine + holo-[acyl-carrier protein]  (intracellular)
   Genes: MetaCyc_GH2Y_1468_MONOMER

139. MNXR63877_i
   ATP + octanoate + lipoylprotein <-> diphosphate(3-) + AMP + a [lipoyl-carrier protein] N6-octanoyl-L-lysine  (intracellular)

140. MNXR63990_i, EC 2.8.1.8
   2 5'-deoxyadenosine + 2 L-methionine zwitterion + a [lipoyl-carrier protein] N6-lipoyl-L-lysine <-> 2 S-adenosyl-L-methionine + a [lipoyl-carrier protein] N6-octanoyl-L-lysine + 2 hydrogen sulfide  (intracellular)
   Genes: MetaCyc_GH2Y_1034_MONOMER or MetaCyc_GH2Y_1589_MONOMER

141. MNXR24277_i
   S-adenosyl-L-homocysteine + a methylated ribosomal protein L11 <-> S-adenosyl-L-methionine + a non-methylated ribosomal protein L11  (intracellular)
   Genes: MetaCyc_GH2Y_2148_MONOMER

142. MNXR23710_i, EC 2.1.1.163
   H(+) + S-adenosyl-L-homocysteine + menaquinol-6 <-> S-adenosyl-L-methionine + demethylmenaquinol-6  (intracellular)
   Genes: MetaCyc_GH2Y_4893_MONOMER

143. MNXR52141_i, EC 2.1.1.-, 2.1.1.163
   S-adenosyl-L-homocysteine + a menaquinone <-> a demethylmenaquinone + S-adenosyl-L-methionine  (intracellular)
   Genes: MetaCyc_GH2Y_4893_MONOMER

144. MNXR23773_i, EC 2.1.1.163
   H(+) + menaquinol-10 + S-adenosyl-L-homocysteine <-> S-adenosyl-L-methionine + demethylmenaquinol-10  (intracellular)
   Genes: MetaCyc_GH2Y_4893_MONOMER

145. MNXR62488_i, EC 2.1.1.163
   H(+) + menaquinol-7 + S-adenosyl-L-homocysteine <-> S-adenosyl-L-methionine + demethylmenaquinol-7  (intracellular)
   Genes: MetaCyc_GH2Y_4893_MONOMER

146. MNXR63708_i, EC 2.5.1.74
   H(+) + all-trans-Heptaprenyl diphosphate + 1,4-dihydroxy-2-naphthoate <-> diphosphate(3-) + CO(2) + demethylmenaquinol-7  (intracellular)

147. MNXR64061_i, EC 6.4.1.3
   H(+) + 2-carboxyl-cerotoyl-CoA <-> hexacosanoyl-CoA + CO(2)  (intracellular)
   Genes: MetaCyc_GH2Y_3877_MONOMER

148. MNXR63862_i, EC 4.1.1.41
   H(+) + (R)-methylmalonyl-CoA <-> CO(2) + propanoyl-CoA  (intracellular)
   Genes: MetaCyc_GH2Y_3877_MONOMER

149. MNXR62031_i, EC 4.1.1.41
   H(+) + (S)-methylmalonyl-CoA <-> CO(2) + propanoyl-CoA  (intracellular)
   Genes: MetaCyc_GH2Y_3877_MONOMER

150. MNXR63861_i, EC 2.8.3.-
   propionate + succinyl-CoA <-> succinate(2-) + propanoyl-CoA  (intracellular)
   Genes: MetaCyc_GH2Y_410_MONOMER

151. MNXR62675_i, EC 1.2.1.-
   H(+) + NADH(2-) + propanoyl-CoA <-> CoA + NAD(+) + propanal  (intracellular)

152. L-Histidinol:NAD+ oxidoreductase (MNXR2968_i), EC 1.1.1.23
   3 H(+) + 2 NADH(2-) + L-histidine zwitterion <-> L-histidinol(1+) + H2O + 2 NAD(+)  (intracellular)
   Genes: Avi_0643 or MetaCyc_GH2Y_507_MONOMER
   KEGG R01158

153. MNXR21100_i, EC 1.1.1.1
   H(+) + NADH(2-) + 3-methoxy-4-hydroxyphenylglycolaldehyde <-> 3-methoxy-4-hydroxyphenylglycol + NAD(+)  (intracellular)
   Genes: MetaCyc_GH2Y_5334_MONOMER or MetaCyc_GH2Y_5055_MONOMER or MetaCyc_GH2Y_3952_MONOMER

154. MNXR22914_i, EC 1.1.1.1
   H(+) + NADH(2-) + 3-methylthiopropanal <-> 3-methylthiopropanol + NAD(+)  (intracellular)
   Genes: MetaCyc_GH2Y_5334_MONOMER or MetaCyc_GH2Y_5055_MONOMER or MetaCyc_GH2Y_3952_MONOMER

155. MNXR5767_i, EC 1.1.1.-, 1.1.1.41
   H(+) + NADH(2-) + oxalatosuccinate(3-) <-> D-threo-isocitrate(3-) + NAD(+)  (intracellular)
   Genes: MetaCyc_GH2Y_1445_MONOMER

156. MNXR5632_i, EC 1.1.1.-, 1.1.1.42
   H(+) + oxalatosuccinate(3-) + NADPH <-> D-threo-isocitrate(3-) + NADP(+)  (intracellular)
   Genes: MetaCyc_GH2Y_1445_MONOMER

157. MNXR444_i, EC 4.2.1.3
   H2O + cis-aconitate(3-) <-> D-threo-isocitrate(3-)  (intracellular)
   Genes: MetaCyc_GH2Y_3149_MONOMER

158. RXN-14047
   citrate <-> D-threo-isocitrate(3-)  (intracellular)
   Genes: MetaCyc_GH2Y_3149_MONOMER

159. MNXR3074_i, EC 4.1.3.1
   D-threo-isocitrate(3-) <-> succinate(2-) + glyoxylate  (intracellular)
   Genes: MetaCyc_GH2Y_634_MONOMER

160. MNXR62931_i, EC 1.4.3.19
   H(+) + 2-iminoacetate + H2O <-> NH4(+) + glyoxylate  (intracellular)

161. N-ethylglycine:oxygen oxidoreductase (deaminating) (MNXR8030_i), EC 1.4.3.19
   H2O + N-ethylglycine zwitterion + dioxygen <-> hydrogen peroxide + glyoxylate + ethylamine  (intracellular)
   Genes: MetaCyc_GH2Y_4066_MONOMER
   KEGG R05863

162. sarcosine:oxygen oxidoreductase (deaminating) (MNXR8029_i), EC 1.4.3.19
   H2O + sarcosine + dioxygen <-> hydrogen peroxide + methylammonium + glyoxylate  (intracellular)
   Genes: MetaCyc_GH2Y_3932_MONOMER or MetaCyc_GH2Y_3933_MONOMER or MetaCyc_GH2Y_3934_MONOMER or MetaCyc_GH2Y_4066_MONOMER or MetaCyc_GH2Y_2186_MONOMER or MetaCyc_GH2Y_2823_MONOMER or MetaCyc_GH2Y_2824_MONOMER or MetaCyc_GH2Y_2825_MONOMER or MetaCyc_GH2Y_2826_MONOMER
   KEGG R05862

163. glycine:NAD+ oxidoreductase (deaminating) (MNXR7278_i), EC 1.4.1.1, 1.4.1.10
   H2O + glycine + NAD(+) <-> H(+) + NADH(2-) + NH4(+) + glyoxylate  (intracellular)
   Genes: MetaCyc_GH2Y_1688_MONOMER
   KEGG R00365

164. MNXR23967_i
   H2O + ammoniodiacetate <-> 2 H(+) + glycine + glyoxylate  (intracellular)

165. MNXR61836_i, EC 2.3.1.37
   H(+) + glycine + succinyl-CoA <-> CoA + CO(2) + 5-aminolevulinate  (intracellular)
   Genes: MetaCyc_GH2Y_3071_MONOMER

166. 3-methyl-2-oxobutanoate:NAD+ oxidoreductase (CoA-mehtylpropanoylating) (MNXR3956_i), EC 1.2.1.25
   CoA + 3-methyl-2-oxobutanoate + NAD(+) <-> NADH(2-) + CO(2) + isobutyryl-CoA  (intracellular)
   KEGG R01210

167. MNXR22038_i
   H(+) + a reduced hydrogenase 3 + CO(2) <-> an oxidized hydrogenase 3 + formate  (intracellular)
   Genes: MetaCyc_GH2Y_3080_MONOMER or MetaCyc_GH2Y_3082_MONOMER

168. MNXR62576_i
   2 H(+) + a reduced hydrogenase 3 <-> an oxidized hydrogenase 3 + H2  (intracellular)

169. MNXR52040_i, EC 1.1.5.6
   2 H(+) + formate + a menaquinone <-> H(+) + CO(2) + a menaquinol  (intracellular)
   Genes: MetaCyc_GH2Y_3078_MONOMER

170. MNXR52112_i, EC 1.3.5.4
   succinate(2-) + a menaquinone <-> a menaquinol + fumarate(2-)  (intracellular)
   Genes: MetaCyc_GH2Y_3108_MONOMER

171. MNXR63934_i, EC 1.3.5.3
   protoporphyrinogen(2-) + 3 a menaquinone <-> 3 a menaquinol + Protoporphyrin  (intracellular)

172. MNXR52426_i, EC 1.7.5.1
   2 H(+) + nitrite + H2O + a menaquinone <-> 2 H(+) + nitrate + a menaquinol  (intracellular)
   Genes: MetaCyc_GH2Y_4046_MONOMER

173. MNXR52452_i, EC 1.1.5.4
   a menaquinol + oxaloacetate <-> a menaquinone + (S)-malate  (intracellular)

174. MNXR37177_i, EC 1.1.5.4
   a quinone + (S)-malate <-> a quinol + oxaloacetate  (intracellular)
   Genes: MetaCyc_GH2Y_4400_MONOMER or MetaCyc_GH2Y_658_MONOMER or MetaCyc_GH2Y_3104_MONOMER

175. quinate:quinone 3-oxidoreductase (MNXR36694_i), EC 1.1.5.8
   a quinone + (-)-quinate <-> a quinol + (-)-3-dehydroquinate  (intracellular)
   Genes: MetaCyc_GH2Y_3515_MONOMER
   KEGG R09322

176. NADPH:quinone oxidoreductase (MNXR60400_i), EC 1.6.5.10, 1.6.5.2
   H(+) + a quinone + NADPH <-> a quinol + NADP(+)  (intracellular)
   Genes: MetaCyc_GH2Y_3987_MONOMER or MetaCyc_GH2Y_883_MONOMER or MetaCyc_GH2Y_2561_MONOMER or MetaCyc_GH2Y_2662_MONOMER
   KEGG R07359

177. Secondary alcohol:NADP+ oxidoreductase (MNXR7089_i), EC 1.1.1.184
   H(+) + NADPH + ketone <-> a secondary alcohol + NADP(+)  (intracellular)
   Genes: MetaCyc_GH2Y_3596_MONOMER
   KEGG R03557

178. Secondary_alcohol:NAD+ oxidoreductase (MNXR8926_i), EC 1.1.1.1, 1.1.1.-
   H(+) + NADH(2-) + ketone <-> a secondary alcohol + NAD(+)  (intracellular)
   Genes: MetaCyc_GH2Y_5334_MONOMER or MetaCyc_GH2Y_5055_MONOMER or MetaCyc_GH2Y_3952_MONOMER or MetaCyc_GH2Y_4262_MONOMER
   KEGG R00624

179. RXN66-478
   phytol + NAD(+) <-> phytenal: C20H38O + NADH(2-) + H(+)  (intracellular)
   Genes: MetaCyc_GH2Y_5334_MONOMER or MetaCyc_GH2Y_5055_MONOMER or MetaCyc_GH2Y_3952_MONOMER

180. 3-Methylbutanol:NAD(P) oxidoreductase (MNXR16261_i), EC 1.1.1.1, 1.1.1.265
   H(+) + NADH(2-) + 3-methylbutanal <-> isoamylol + NAD(+)  (intracellular)
   Genes: MetaCyc_GH2Y_5334_MONOMER or MetaCyc_GH2Y_5055_MONOMER or MetaCyc_GH2Y_3952_MONOMER
   KEGG R05685

181. MNXR22689_i, EC 1.1.1.1
   H(+) + NADH(2-) + 3-indoleglycolaldehyde <-> NAD(+) + indole-3-glycol  (intracellular)
   Genes: MetaCyc_GH2Y_5334_MONOMER or MetaCyc_GH2Y_5055_MONOMER or MetaCyc_GH2Y_3952_MONOMER

182. fluoroacetaldehyde:NAD+ oxidoreductase (MNXR8037_i), EC 1.2.1.69
   H2O + fluoroacetaldehyde + NAD(+) <-> 2 H(+) + NADH(2-) + fluoroacetate  (intracellular)
   KEGG R07156

183. MNXR22890_i, EC 1.1.1.1
   H(+) + NADH(2-) + isobutyraldehyde <-> isobutanol + NAD(+)  (intracellular)
   Genes: MetaCyc_GH2Y_5334_MONOMER or MetaCyc_GH2Y_5055_MONOMER or MetaCyc_GH2Y_3952_MONOMER

184. MNXR22908_i, EC 1.1.1.1
   H(+) + NADH(2-) + 2-methylbutanal <-> 2-methylbutan-1-ol + NAD(+)  (intracellular)
   Genes: MetaCyc_GH2Y_5334_MONOMER or MetaCyc_GH2Y_5055_MONOMER or MetaCyc_GH2Y_3952_MONOMER

185. MNXR21032_i, EC 1.1.1.1
   H(+) + NADH(2-) + (5-hydroxyindol-3-yl)acetaldehyde <-> NAD(+) + 5-hydroxytryptophol  (intracellular)
   Genes: MetaCyc_GH2Y_5334_MONOMER or MetaCyc_GH2Y_5055_MONOMER or MetaCyc_GH2Y_3952_MONOMER

186. MNXR20330_i, EC 1.3.1.9
   H(+) + NADH(2-) + a trans-2-enoyl-[acyl-carrier protein] <-> a 2,3,4-saturated fatty acyl-[acp] + NAD(+)  (intracellular)

187. MNXR20331_i, EC 1.3.1.10
   H(+) + a trans-2-enoyl-[acyl-carrier protein] + NADPH <-> NADP(+) + a 2,3,4-saturated fatty acyl-[acp]  (intracellular)

188. MNXR63931_i, EC 2.3.1.51
   a 1,2-diacylglycerol-3-phosphate + holo-[acyl-carrier protein] <-> 1-acyl-sn-glycerol 3-phosphate + a 2,3,4-saturated fatty acyl-[acp]  (intracellular)

189. acyl-ACP:1-acyl-sn-glycerol-3-phosphate 2-O-acyltransferase (MNXR61131_i), EC 2.3.1.51
   a 1,2-diacylglycerol-3-phosphate + holo-[acyl-carrier protein] <-> 1-acyl-sn-glycerol 3-phosphate + acyl-[acyl-carrier protein]  (intracellular)
   Genes: MetaCyc_GH2Y_347_MONOMER or MetaCyc_GH2Y_3026_MONOMER
   KEGG R09381

190. acyl-ACP:sn-glycerol-3-phosphate 1-O-acyltransferase (MNXR61130_i), EC 2.3.1.15
   sn-glycerol 3-phosphate(2-) + acyl-[acyl-carrier protein] <-> 1-acyl-sn-glycerol 3-phosphate + holo-[acyl-carrier protein]  (intracellular)
   Genes: MetaCyc_GH2Y_1230_MONOMER
   KEGG R09380

191. MNXR38007_i, EC 2.3.1.51
   1-palmitoyl-sn-glycerol 3-phosphate + a palmitoyl-[acp] <-> dipalmitoyl phosphatidate + holo-[acyl-carrier protein]  (intracellular)

192. MNXR37881_i, EC 2.3.1.41
   CO(2) + a 3-oxo-octanoyl-[acp] + holo-[acyl-carrier protein] <-> a malonyl-[acp] + a hexanoyl-[acp]  (intracellular)

193. MNXR37315_i, EC 2.3.1.41
   a 3-oxo-cis-Δ7-tetradecenoyl-[acp] + CO(2) + holo-[acyl-carrier protein] <-> a cis-Δ5-dodecenoyl-[acp] + a malonyl-[acp]  (intracellular)

194. MNXR24132_i, EC 1.3.1.10
   H(+) + a trans-Δ3-cis-Δ5-dodecenoyl-[acp] + NADPH <-> a cis-Δ5-dodecenoyl-[acp] + NADP(+)  (intracellular)

195. RXN-14014
   (4S)-4-hydroxy-2,3,4,5-tetrahydro-(2S)-dipicolinate + NADPH + H(+) <-> (S)-2,3,4,5-tetrahydrodipicolinate(2-) + NADP(+) + H2O  (intracellular)
   Genes: MetaCyc_GH2Y_192_MONOMER

196. N,N-dimethylaniline,NADPH:oxygen oxidoreductase(N-oxide-forming) (MNXR7112_i), EC 1.14.13.8
   H2O + N,N-dimethylaniline N-oxide + NADP(+) <-> H(+) + dioxygen + N,N-dimethylaniline + NADPH  (intracellular)
   Genes: MetaCyc_GH2Y_4394_MONOMER or MetaCyc_GH2Y_4842_MONOMER or MetaCyc_GH2Y_4892_MONOMER
   KEGG R03344

197. MNXR62280_i, EC 1.4.3.4
   H2O + dioxygen + 5-MeOT <-> NH4(+) + hydrogen peroxide + 5-methoxyindoleacetaldehyde  (intracellular)
   Genes: MetaCyc_GH2Y_80_MONOMER or MetaCyc_GH2Y_2159_MONOMER

198. MNXR37222_i, EC 2.5.1.61
   4 H(+) + H2O + 4 porphobilinogen(1-) <-> 4 H(+) + 4 NH4(+) + hydroxymethylbilane  (intracellular)
   Genes: MetaCyc_GH2Y_3117_MONOMER

199. MNXR32575_i, EC 4.2.1.75
   H2O + uroporphyrinogen III(8-) <-> hydroxymethylbilane  (intracellular)
   Genes: MetaCyc_GH2Y_3118_MONOMER

200. MNXR57681_i, EC 3.5.1.-, 3.5.1.19
   pyrazinecarboxamide + H2O <-> pyrazine-2-carboxylate + NH4(+)  (intracellular)
   Genes: MetaCyc_GH2Y_2139_MONOMER

201. MNXR61902_i, EC 3.5.1.44
   H2O + a [protein]-L-glutamine <-> NH4(+) + peptidyl-glutamate  (intracellular)
   Genes: MetaCyc_GH2Y_3060_MONOMER

202. MNXR61903_i, EC 2.1.1.80
   S-adenosyl-L-methionine + peptidyl-glutamate <-> a protein-L-glutamate--O5-methyl-ester + S-adenosyl-L-homocysteine  (intracellular)
   Genes: MetaCyc_GH2Y_5238_MONOMER or MetaCyc_GH2Y_3063_MONOMER or MetaCyc_GH2Y_3245_MONOMER

203. MNXR62022_i, EC 3.1.1.61
   methanol + peptidyl-glutamate <-> a protein-L-glutamate--O5-methyl-ester + H2O  (intracellular)
   Genes: MetaCyc_GH2Y_5237_MONOMER or MetaCyc_GH2Y_3062_MONOMER or MetaCyc_GH2Y_3244_MONOMER

204. MNXR23702_i, EC 2.1.1.163
   H(+) + menaquinol-9 + S-adenosyl-L-homocysteine <-> S-adenosyl-L-methionine + demethylmenaquinol-9  (intracellular)
   Genes: MetaCyc_GH2Y_4893_MONOMER

205. MNXR23774_i, EC 2.1.1.163
   H(+) + menaquinol-11 + S-adenosyl-L-homocysteine <-> S-adenosyl-L-methionine + demethylmenaquinol-11  (intracellular)
   Genes: MetaCyc_GH2Y_4893_MONOMER

206. MNXR23778_i, EC 2.1.1.163
   H(+) + menaquinol-13 + S-adenosyl-L-homocysteine <-> S-adenosyl-L-methionine + demethylmenaquinol-13  (intracellular)
   Genes: MetaCyc_GH2Y_4893_MONOMER

207. MNXR23775_i, EC 2.1.1.163
   H(+) + menaquinol-12 + S-adenosyl-L-homocysteine <-> S-adenosyl-L-methionine + demethylmenaquinol-12  (intracellular)
   Genes: MetaCyc_GH2Y_4893_MONOMER

208. MNXR23690_i, EC 2.1.1.163
   H(+) + menaquinone-7 + S-adenosyl-L-homocysteine <-> demethylmenaquinone-7 + S-adenosyl-L-methionine  (intracellular)

209. MNXR19361_i, EC 2.1.1.77
   H(+) + S-adenosyl-L-homocysteine + a protein L-β-isoaspartate α-methyl ester <-> S-adenosyl-L-methionine + a [protein]-L-β-isoaspartate  (intracellular)
   Genes: MetaCyc_GH2Y_2000_MONOMER or MetaCyc_GH2Y_2019_MONOMER

210. RXN-13824
   precorrin-6B + S-adenosyl-L-methionine <-> precorrin-7: C44H52N4O14 + S-adenosyl-L-homocysteine + CO(2) + 3 H(+)  (intracellular)
   Genes: MetaCyc_GH2Y_1979_MONOMER

211. RXN-13826
   precorrin-7: C44H52N4O14 + S-adenosyl-L-methionine <-> precorrin-8X(7-) + S-adenosyl-L-homocysteine + 2 H(+)  (intracellular)

212. MNXR1632_i, EC 2.1.1.64
   H(+) + S-adenosyl-L-homocysteine + ubiquinol-8 <-> S-adenosyl-L-methionine + 3-demethylubiquinol-8  (intracellular)
   Genes: MetaCyc_GH2Y_2977_MONOMER

213. MNXR62055_i, EC 1.14.-.-
   H2O + 3-demethylubiquinol-8 + an oxidized electron acceptor <-> 5-methoxy-2-methyl-3-octaprenylhydroquinone + AH2 + dioxygen  (intracellular)
   Genes: MetaCyc_GH2Y_3188_MONOMER

214. MNXR36762_i, EC 2.1.1.201
   H(+) + 5-methoxy-2-methyl-3-octaprenylhydroquinone + S-adenosyl-L-homocysteine <-> S-adenosyl-L-methionine + 6-methoxy-2-octaprenylhydroquinone  (intracellular)
   Genes: MetaCyc_GH2Y_310_MONOMER

215. MNXR36761_i, EC 1.14.13.-
   H2O + NADP(+) + 6-methoxy-2-octaprenylhydroquinone <-> H(+) + 2-methoxy-6-(all-trans-octaprenyl)phenol + dioxygen + NADPH  (intracellular)
   Genes: MetaCyc_GH2Y_1624_MONOMER or MetaCyc_GH2Y_3188_MONOMER

216. MNXR24051_i, EC 1.14.13.20
   H2O + NADP(+) + 5-chloro-3-methylcatechol <-> H(+) + 4-chloro-2-methylphenol + dioxygen + NADPH  (intracellular)
   Genes: MetaCyc_GH2Y_4739_MONOMER

217. MNXR63548_i, EC 1.14.14.9
   H(+) + H2O + (3,4-dihydroxyphenyl)acetate + FAD <-> H(+) + FADH2 + dioxygen + 4-hydroxyphenylacetate  (intracellular)
   Genes: MetaCyc_GH2Y_4713_MONOMER

218. MNXR22215_i
   2 Fe(2+) + 2 dioxygen <-> 2 Fe(3+) + 2 superoxide  (intracellular)

219. MNXR62621_i
   H(+) + Fe(2+) + hydrogen peroxide <-> Fe(3+) + H2O + hydroxyl  (intracellular)

220. MNXR62372_i
   H(+) + 8-oxo-dGTP <-> dGTP(3-) + hydroxyl  (intracellular)

221. MNXR62371_i
   H(+) + 8-oxo-GTP <-> GTP + hydroxyl  (intracellular)

222. MNXR24366_i
   H2O + dGTP(3-) + an oxidized flavodoxin <-> a reduced flavodoxin + GTP  (intracellular)

223. MNXR24363_i
   H2O + dCTP(3-) + an oxidized flavodoxin <-> a reduced flavodoxin + CTP(3-)  (intracellular)

224. MNXR24364_i
   H2O + an oxidized flavodoxin + dUTP(3-) <-> UTP (3-) + a reduced flavodoxin  (intracellular)

225. MNXR24365_i
   H2O + dATP + an oxidized flavodoxin <-> ATP + a reduced flavodoxin  (intracellular)

226. MNXR20356_i, EC 1.18.1.2
   H(+) + an oxidized flavodoxin + NADPH <-> a reduced flavodoxin + NADP(+)  (intracellular)
   Genes: MetaCyc_GH2Y_1611_MONOMER

227. MNXR24381_i, EC 1.3.1.-
   a (1'-hydroxy-3',5'-dioxo-2'-(3''-oxobutanoyl)cyclohexyl)-3,5-dioxohexanethioate-[PKS-acp] + NADPH <-> a (1',5'-dihydroxy-3'-oxo-2'-(3''-oxobutanoyl)cyclohexyl)-3,5-dioxohexanethioate-[PKS-acp] + NADP(+)  (intracellular)
   Genes: MetaCyc_GH2Y_4537_MONOMER or MetaCyc_GH2Y_1154_MONOMER or MetaCyc_GH2Y_2108_MONOMER

228. MNXR27149_i, EC 1.1.1.-
   H(+) + 3-keto-beta-D-galactose + NADPH <-> beta-D-galactose + NADP(+)  (intracellular)

229. MNXR61892_i, EC 3.2.1.108, 3.2.1.23
   H2O + alpha-lactose <-> beta-D-glucose + beta-D-galactose  (intracellular)
   Genes: MetaCyc_GH2Y_3653_MONOMER or MetaCyc_GH2Y_3930_MONOMER

230. 3-Ketolactose galactohydrolase (MNXR59713_i), EC 3.2.1.23
   H2O + 3'-ketolactose <-> beta-D-glucose + 3-keto-beta-D-galactose  (intracellular)
   Genes: MetaCyc_GH2Y_3653_MONOMER or MetaCyc_GH2Y_3930_MONOMER
   KEGG R04783, R06144

231. MNXR20123_i, EC 3.2.1.22
   H2O + beta-melibiose <-> beta-D-glucose + alpha-D-galactose  (intracellular)
   Genes: MetaCyc_GH2Y_3405_MONOMER or MetaCyc_GH2Y_3410_MONOMER or MetaCyc_GH2Y_3928_MONOMER

232. MNXR23576_i, EC 3.2.1.3
   H2O + a debranched limit dextrin <-> beta-D-glucose  (intracellular)
   Genes: MetaCyc_GH2Y_4833_MONOMER

233. MNXR19760_i, EC 3.2.1.3
   H2O + glycogen <-> beta-D-glucose + glycogen  (intracellular)
   Genes: MetaCyc_GH2Y_4833_MONOMER

234. MNXR19791_i, EC 3.2.1.74
   beta-D-glucose + a 1,4-β-D-glucan <-> a 1,4-β-D-glucan  (intracellular)
   Genes: MetaCyc_GH2Y_3385_MONOMER or MetaCyc_GH2Y_95_MONOMER or MetaCyc_GH2Y_2864_MONOMER

235. MNXR61898_i, EC 2.4.1.29
   GDP(2-) + a 1,4-β-D-glucan <-> cellulose + GDP-D-glucose  (intracellular)
   Genes: MetaCyc_GH2Y_3755_MONOMER

236. MNXR61899_i, EC 2.4.1.12
   cellulose + UDP <-> cellulose + UDP-D-glucose(2-)  (intracellular)
   Genes: MetaCyc_GH2Y_3755_MONOMER

237. MNXR49662_i, EC 3.2.1.4
   cellodextrin <-> cellulose + H2O  (intracellular)
   Genes: MetaCyc_GH2Y_4149_MONOMER

238. MNXR63785_i
   H(+) + UDP + alpha,alpha-trehalose <-> D-glucopyranose + UDP-D-glucose(2-)  (intracellular)
   Genes: MetaCyc_GH2Y_4952_MONOMER

239. D-Glucose-1-phosphate phosphohydrolase (MNXR33042_i), EC 3.1.3.10
   H2O + alpha-D-glucose 1-phosphate(2-) <-> D-glucopyranose + phosphate  (intracellular)
   KEGG R00304

240. MNXR61962_i, EC 5.3.1.5
   D-glucopyranose <-> keto-D-fructose  (intracellular)
   Genes: MetaCyc_GH2Y_4677_MONOMER or MetaCyc_GH2Y_2868_MONOMER

241. MNXR37417_i, EC 2.7.1.4
   H(+) + ADP + beta-D-fructofuranose 6-phosphate(2-) <-> keto-D-fructose + ATP  (intracellular)
   Genes: MetaCyc_GH2Y_421_MONOMER

242. MNXR20535_i, EC 1.1.1.67
   H(+) + NADH(2-) + keto-D-fructose <-> D-mannitol + NAD(+)  (intracellular)
   Genes: MetaCyc_GH2Y_2678_MONOMER

243. MNXR22917_i, EC 1.8.1.4
   H(+) + NADH(2-) + a [2-oxoglutarate dehydrogenase E2 protein] N6-lipoyl-L-lysine <-> a [2-oxoglutarate dehydrogenase E2 protein] N6-dihydrolipoyl-L-lysine + NAD(+)  (intracellular)
   Genes: MetaCyc_GH2Y_1587_MONOMER or MetaCyc_GH2Y_3096_MONOMER or MetaCyc_GH2Y_3100_MONOMER

244. MNXR24110_i, EC 1.8.1.4
   H(+) + NADH(2-) + a [pyruvate dehydrogenase E2 protein] N6-lipoyl-L-lysine <-> a [pyruvate dehydrogenase E2 protein] N6-dihydrolipoyl-L-lysine + NAD(+)  (intracellular)
   Genes: MetaCyc_GH2Y_1582_MONOMER or MetaCyc_GH2Y_1583_MONOMER or MetaCyc_GH2Y_1587_MONOMER or MetaCyc_GH2Y_3096_MONOMER

245. MNXR24111_i, EC 2.3.1.12
   CoA + a [pyruvate dehydrogenase E2 protein] N6-S-acetyldihydrolipoyl-L-lysine <-> a [pyruvate dehydrogenase E2 protein] N6-dihydrolipoyl-L-lysine + acetyl-CoA(4-)  (intracellular)
   Genes: MetaCyc_GH2Y_4813_MONOMER or MetaCyc_GH2Y_1582_MONOMER or MetaCyc_GH2Y_1583_MONOMER

246. MNXR55229_i
   3 H(+) + acetyl-CoA(4-) + 3-hydroxyadipyl-CoA <-> CoA + 2-[(1R,6S)-1,6-dihydroxycyclohexa-2,4-dien-1-yl]acetyl-coA + 2 H2O  (intracellular)
   Genes: MetaCyc_GH2Y_4925_MONOMER

247. MNXR63875_i, EC 6.4.1.2
   a biotinylated [BCCP dimer] + malonyl-CoA <-> a carboxylated-biotinylated [BCCP dimer] + acetyl-CoA(4-)  (intracellular)
   Genes: MetaCyc_GH2Y_20_MONOMER

248. MNXR22325_i, EC 2.3.1.16
   CoA + 3,22-dioxochol-4-en-24-oyl-CoA <-> acetyl-CoA(4-) + 3-oxo-23,24-bisnorchol-4-en-22-oyl-CoA  (intracellular)
   Genes: MetaCyc_GH2Y_4250_MONOMER

249. MNXR62627_i, EC 2.3.1.16
   CoA + 3-oxohexanoyl-CoA <-> acetyl-CoA(4-) + butanoyl-CoA  (intracellular)
   Genes: MetaCyc_GH2Y_4250_MONOMER

250. MNXR21332_i, EC 2.3.1.16
   CoA + 4-hydroxybenzoyl-acetyl-CoA <-> acetyl-CoA(4-) + 4-hydroxybenzoyl-CoA(4-)  (intracellular)
   Genes: MetaCyc_GH2Y_4250_MONOMER

251. MNXR63113_i, EC 2.3.1.16
   CoA + 3-oxodecanoyl-CoA <-> acetyl-CoA(4-) + octanoyl-CoA(4-)  (intracellular)
   Genes: MetaCyc_GH2Y_4250_MONOMER

252. MNXR61995_i, EC 2.3.1.16
   CoA + 3-oxo-fatty acyl-CoA(4-) <-> acetyl-CoA(4-) + a 2,3,4-saturated fatty acyl CoA  (intracellular)
   Genes: MetaCyc_GH2Y_4250_MONOMER

253. MNXR64197_i, EC 3.1.2.2
   H2O + a 2,3,4-saturated fatty acyl CoA <-> H(+) + CoA + a 2,3,4-saturated fatty acid  (intracellular)

254. MNXR61858_i, EC 6.2.1.3
   diphosphate(3-) + AMP + a 2,3,4-saturated fatty acyl CoA <-> CoA + ATP + a 2,3,4-saturated fatty acid  (intracellular)
   Genes: MetaCyc_GH2Y_4922_MONOMER or MetaCyc_GH2Y_424_MONOMER or MetaCyc_GH2Y_1286_MONOMER

255. MNXR64144_i, EC 1.2.1.-
   H2O + fatty aldehyde + NAD(+) <-> 2 H(+) + NADH(2-) + a 2,3,4-saturated fatty acid  (intracellular)

256. MNXR23378_i, EC 1.8.1.4
   H(+) + NADH(2-) + a [glycine-cleavage complex H protein] N6-lipoyl-L-lysine <-> a [glycine-cleavage complex H protein] N6-dihydrolipoyl-L-lysine + NAD(+)  (intracellular)
   Genes: MetaCyc_GH2Y_1587_MONOMER or MetaCyc_GH2Y_1690_MONOMER or MetaCyc_GH2Y_3096_MONOMER

257. MNXR20390_i, EC 2.1.2.10
   a [glycine-cleavage complex H protein] N6-aminomethyldihydrolipoyl-L-lysine + (6S)-5,6,7,8-tetrahydrofolate <-> a [glycine-cleavage complex H protein] N6-dihydrolipoyl-L-lysine + NH4(+) + (6R)-5,10-methylenetetrahydrofolate  (intracellular)
   Genes: MetaCyc_GH2Y_3775_MONOMER or MetaCyc_GH2Y_1106_MONOMER or MetaCyc_GH2Y_1690_MONOMER

258. R09093 (MNXR18591_i)
   (6R)-5,10-methylenetetrahydrofolate + H2O <-> formaldehyde + (6S)-5,6,7,8-tetrahydrofolate  (intracellular)
   KEGG R09093

259. methanol:hydrogen-peroxide oxidoreductase (MNXR4427_i), EC 1.11.1.21, 1.11.1.6, 1.11.1.7
   2 H2O + formaldehyde <-> methanol + hydrogen peroxide  (intracellular)
   Genes: Avi_5326 or Avi_5190
   KEGG R00602

260. MNXR21002_i, EC 3.1.1.1
   H(+) + methanol + indole-3-acetate <-> methyl indole-3-acetate + H2O  (intracellular)
   Genes: MetaCyc_GH2Y_4582_MONOMER or MetaCyc_GH2Y_3750_MONOMER or MetaCyc_GH2Y_441_MONOMER

261. MNXR24752_i, EC 3.1.1.1
   H(+) + methanol + salicylate <-> methyl salicylate + H2O  (intracellular)
   Genes: MetaCyc_GH2Y_4582_MONOMER or MetaCyc_GH2Y_3750_MONOMER or MetaCyc_GH2Y_441_MONOMER

262. MNXR62209_i, EC 3.1.1.1
   H2O + methyl (-)-jasmonate <-> H(+) + methanol + jasmonate  (intracellular)
   Genes: MetaCyc_GH2Y_4582_MONOMER or MetaCyc_GH2Y_3750_MONOMER or MetaCyc_GH2Y_441_MONOMER

263. MNXR20309_i, EC 1.5.8.4
   H2O + an oxidized electron-transfer flavoprotein + N,N-dimethylglycine zwitterion <-> a reduced electron-transfer flavoprotein + sarcosine + formaldehyde  (intracellular)
   Genes: MetaCyc_GH2Y_2050_MONOMER

264. MNXR63112_i, EC 1.3.8.7
   an oxidized electron-transfer flavoprotein + decanoyl-CoA <-> a reduced electron-transfer flavoprotein + trans-dec-2-enoyl-CoA  (intracellular)
   Genes: MetaCyc_GH2Y_4530_MONOMER or MetaCyc_GH2Y_4538_MONOMER or MetaCyc_GH2Y_4712_MONOMER or MetaCyc_GH2Y_4885_MONOMER or MetaCyc_GH2Y_3440_MONOMER or MetaCyc_GH2Y_3441_MONOMER or MetaCyc_GH2Y_3460_MONOMER or MetaCyc_GH2Y_3832_MONOMER or MetaCyc_GH2Y_3833_MONOMER or MetaCyc_GH2Y_4159_MONOMER or MetaCyc_GH2Y_4200_MONOMER or MetaCyc_GH2Y_474_MONOMER or MetaCyc_GH2Y_755_MONOMER or MetaCyc_GH2Y_1333_MONOMER

265. MNXR62459_i, EC 1.3.8.7
   an oxidized electron-transfer flavoprotein + a medium-chain 2,3,4-saturated fatty acyl CoA <-> a reduced electron-transfer flavoprotein + a medium-chain trans-2,3-dehydroacyl-CoA  (intracellular)
   Genes: MetaCyc_GH2Y_4530_MONOMER or MetaCyc_GH2Y_4538_MONOMER or MetaCyc_GH2Y_4712_MONOMER or MetaCyc_GH2Y_4885_MONOMER or MetaCyc_GH2Y_3440_MONOMER or MetaCyc_GH2Y_3441_MONOMER or MetaCyc_GH2Y_3460_MONOMER or MetaCyc_GH2Y_3832_MONOMER or MetaCyc_GH2Y_3833_MONOMER or MetaCyc_GH2Y_4159_MONOMER or MetaCyc_GH2Y_4200_MONOMER or MetaCyc_GH2Y_474_MONOMER or MetaCyc_GH2Y_755_MONOMER or MetaCyc_GH2Y_1333_MONOMER

266. MNXR61857_i, EC 1.3.8.-
   an oxidized electron-transfer flavoprotein + a 2,3,4-saturated fatty acyl CoA <-> a reduced electron-transfer flavoprotein + a trans-2-enoyl-CoA  (intracellular)
   Genes: MetaCyc_GH2Y_4530_MONOMER or MetaCyc_GH2Y_4538_MONOMER or MetaCyc_GH2Y_4712_MONOMER or MetaCyc_GH2Y_4885_MONOMER or MetaCyc_GH2Y_3440_MONOMER or MetaCyc_GH2Y_3441_MONOMER or MetaCyc_GH2Y_3460_MONOMER or MetaCyc_GH2Y_3832_MONOMER or MetaCyc_GH2Y_3833_MONOMER or MetaCyc_GH2Y_4159_MONOMER or MetaCyc_GH2Y_4200_MONOMER or MetaCyc_GH2Y_474_MONOMER or MetaCyc_GH2Y_755_MONOMER or MetaCyc_GH2Y_1333_MONOMER

267. MNXR36760_i, EC 1.3.8.5
   an oxidized electron-transfer flavoprotein + 2-methylbutanoyl-CoA <-> a reduced electron-transfer flavoprotein + 2-methylbut-2-enoyl-CoA  (intracellular)

268. MNXR20413_i, EC 1.3.8.-
   an oxidized electron-transfer flavoprotein + glutaryl-CoA(5-) <-> a reduced electron-transfer flavoprotein + trans-glutaconyl-CoA  (intracellular)
   Genes: MetaCyc_GH2Y_4058_MONOMER

269. MNXR20414_i, EC 1.3.8.6
   CO(2) + crotonoyl-CoA(4-) + a reduced electron-transfer flavoprotein <-> an oxidized electron-transfer flavoprotein + glutaryl-CoA(5-)  (intracellular)
   Genes: MetaCyc_GH2Y_4058_MONOMER

270. MNXR24757_i, EC 1.5.8.3
   H2O + an oxidized electron-transfer flavoprotein + sarcosine <-> a reduced electron-transfer flavoprotein + glycine + formaldehyde  (intracellular)

271. MNXR63858_i, EC 1.3.8.4
   an oxidized electron-transfer flavoprotein + isovaleryl-CoA <-> a reduced electron-transfer flavoprotein + 3-methylcrotonyl-CoA  (intracellular)

272. MNXR20180_i, EC 1.3.8.1
   crotonoyl-CoA(4-) + a reduced electron-transfer flavoprotein <-> an oxidized electron-transfer flavoprotein + butanoyl-CoA  (intracellular)

273. MNXR61623_i, EC 2.8.3.9
   acetoacetate + butanoyl-CoA <-> butyrate + acetoacetyl-CoA  (intracellular)
   Genes: MetaCyc_GH2Y_4718_MONOMER

274. MNXR61626_i, EC 1.1.1.157
   H(+) + NADPH + acetoacetyl-CoA <-> (S)-3-hydroxybutanoyl-CoA(4-) + NADP(+)  (intracellular)
   Genes: MetaCyc_GH2Y_3014_MONOMER

275. MNXR62429_i, EC 1.1.1.35
   H(+) + NADH(2-) + acetoacetyl-CoA <-> (S)-3-hydroxybutanoyl-CoA(4-) + NAD(+)  (intracellular)
   Genes: MetaCyc_GH2Y_472_MONOMER

276. MNXR61473_i, EC 1.8.1.4
   H(+) + NADH(2-) + a [lipoyl-carrier protein] N6-lipoyl-L-lysine <-> a [lipoyl-carrier protein] N6-dihydrolipoyl-L-lysine + NAD(+)  (intracellular)
   Genes: MetaCyc_GH2Y_1587_MONOMER or MetaCyc_GH2Y_3096_MONOMER

277. Dihydrolipoamide:NAD+ oxidoreductase (MNXR55548_i), EC 1.8.1.4
   H(+) + NADH(2-) + lipoamide <-> (R)-dihydrolipoamide + NAD(+)  (intracellular)
   Genes: MetaCyc_GH2Y_1587_MONOMER or MetaCyc_GH2Y_3096_MONOMER
   KEGG R01698

278. MNXR22324_i, EC 1.1.1.35
   H(+) + NADH(2-) + 3,22-dioxochol-4-en-24-oyl-CoA <-> NAD(+) + 22-hydroxy-3-oxochol-4-en-24-oyl-CoA  (intracellular)
   Genes: MetaCyc_GH2Y_3014_MONOMER

279. MNXR21331_i, EC 1.1.1.35
   H(+) + NADH(2-) + 4-hydroxybenzoyl-acetyl-CoA <-> 3-(4-hydroxyphenyl)-3-hydroxy-propionyl-CoA + NAD(+)  (intracellular)
   Genes: MetaCyc_GH2Y_3014_MONOMER

280. MNXR21330_i, EC 4.2.1.17
   H2O + 4-coumaroyl-CoA <-> 3-(4-hydroxyphenyl)-3-hydroxy-propionyl-CoA  (intracellular)
   Genes: MetaCyc_GH2Y_4925_MONOMER or MetaCyc_GH2Y_472_MONOMER or MetaCyc_GH2Y_756_MONOMER or MetaCyc_GH2Y_1908_MONOMER

281. MNXR62629_i, EC 1.1.1.35
   H(+) + NADH(2-) + 3-oxohexanoyl-CoA <-> (S)-3-hydroxyhexanoyl-CoA + NAD(+)  (intracellular)
   Genes: MetaCyc_GH2Y_3014_MONOMER

282. MNXR62610_i, EC 1.1.1.35
   H(+) + NADH(2-) + 3-oxodecanoyl-CoA <-> (S)-3-hydroxydecanoyl-CoA + NAD(+)  (intracellular)
   Genes: MetaCyc_GH2Y_3014_MONOMER

283. MNXR22345_i, EC 1.1.1.35
   H(+) + NADH(2-) + 3-[(3aS,4S,5R,7aS)-5-hydroxy-7a-methyl-1-oxo-octahydro-1H-inden-4-yl]-3-oxopropanoyl-CoA <-> NAD(+) + 3-[(3aS,4S,5R,7aS)-5-hydroxy-7a-methyl-1-oxo-octahydro-1H-inden-4-yl]-3-hydroxypropanoyl-CoA  (intracellular)
   Genes: MetaCyc_GH2Y_3014_MONOMER

284. MNXR22344_i, EC 4.2.1.-
   H2O + (2E)-3-[(3aS,4S,5R,7aS)-5-hydroxy-7a-methyl-1-oxo-octahydro-1H-inden-4-yl]prop-2-enoyl-CoA <-> 3-[(3aS,4S,5R,7aS)-5-hydroxy-7a-methyl-1-oxo-octahydro-1H-inden-4-yl]-3-hydroxypropanoyl-CoA  (intracellular)